filtered-Reactions.tbl (DriesClose/Validation-PaRMMoSaHN), a genome-scale metabolic model of an organism or community that the file does not name: subsystems with one or two reactions (part 4 of 4)

- NAD + Formaldehyde + Mycothiol ⇌ H+ + NADH + S-Formylmycothiol in the cytosol. formaldehyde:NAD+ oxidoreductase (mycothiol-formylating) (EC 1.1.1.306, 1.2.1.66), no gene assigned.
- NAD + (1S,2R,3R,4S,5S,6R)-2,3,4,5,6-pentahydroxycyclohexyl 2-{[N-acetyl-S-(hydroxymethyl)-L-cysteinyl]amino}-2-deoxy-alpha-D-glucopyranoside ⇌ H+ + NADH + S-Formylmycothiol in the cytosol. S-(hydroxymethyl)mycothiol:NAD+ oxidoreductase (EC 1.1.1.306, 1.2.1.66), no gene assigned.
Subsystem: formaldehyde oxidation V (bacillithiol-dependent)

- L-Arginine + Glyceraldehyde3-phosphate → Phosphate + H+ + L-N2-(2-Carboxyethyl)arginine in the cytosol. rxn03762 (EC 2.5.1.66), encoded by KDHFCO_06690 or KDHFCO_06850.
Subsystem: clavulanate biosynthesis

- ADC → H+ + Pyruvate + ABEE in the cytosol. 4-amino-4-deoxychorismate pyruvate-lyase (EC 4.1.3.38), encoded by KDHFCO_06035.
Subsystem: 4-aminobenzoate biosynthesis II

- 2 H+ + NADPH + FMN → NADP + FMNH2 in the cytosol. FMNH2:NADP+ oxidoreductase (EC 1.5.1.38), encoded by KDHFCO_02975.
Subsystem: two-component alkanesulfonate monooxygenase

- 2 H+ + NADPH + FMN → NADP + FMNH2 in the cytosol. FMNH2:NADP+ oxidoreductase (EC 1.5.1.38), encoded by KDHFCO_02975.
Subsystem: bacterial bioluminescence

- NAD + 2 Mycothiol ⇌ H+ + NADH + Mycothione in the cytosol. mycothiol:NAD+ oxidoreductase (EC 1.8.1.15), encoded by KDHFCO_00385.
- NADP + 2 Mycothiol ⇌ H+ + NADPH + Mycothione in the cytosol. mycothiol:NADP+ oxidoreductase (EC 1.8.1.15), encoded by KDHFCO_00385.
Subsystem: mycothiol oxidation

- L-Glutamate + L-Aspartate4-semialdehyde ⇌ 2-Oxoglutarate + L-2,4-Diaminobutyrate in the cytosol. L-2,4-diaminobutyrate:2-oxoglutarate 4-aminotransferase (EC 2.6.1.76), encoded by KDHFCO_09125.
Subsystem: pyoverdine I biosynthesis

- L-Glutamate + L-Aspartate4-semialdehyde ⇌ 2-Oxoglutarate + L-2,4-Diaminobutyrate in the cytosol. L-2,4-diaminobutyrate:2-oxoglutarate 4-aminotransferase (EC 2.6.1.76), encoded by KDHFCO_09125.
Subsystem: rhizobactin 1021 biosynthesis

- L-Glutamate + L-Aspartate4-semialdehyde ⇌ 2-Oxoglutarate + L-2,4-Diaminobutyrate in the cytosol. L-2,4-diaminobutyrate:2-oxoglutarate 4-aminotransferase (EC 2.6.1.76), encoded by KDHFCO_09125.
Subsystem: ectoine degradation

- L-Glutamate + L-Aspartate4-semialdehyde ⇌ 2-Oxoglutarate + L-2,4-Diaminobutyrate in the cytosol. L-2,4-diaminobutyrate:2-oxoglutarate 4-aminotransferase (EC 2.6.1.76), encoded by KDHFCO_09125.
Subsystem: baumannoferrin biosynthesis

- NAD + S-(Hydroxymethyl)glutathione → H+ + NADH + S-Formylglutathione in the cytosol. S-(hydroxymethyl)glutathione dehydrogenase (EC 1.1.1.284), encoded by KDHFCO_04990.
- NADP + S-(Hydroxymethyl)glutathione → H+ + NADPH + S-Formylglutathione in the cytosol. S-(hydroxymethyl)glutathione:NADP+ oxidoreductase (EC 1.1.1.284), encoded by KDHFCO_04990.
Subsystem: formaldehyde oxidation II (glutathione-dependent)

- NAD + S-(Hydroxymethyl)glutathione → H+ + NADH + S-Formylglutathione in the cytosol. S-(hydroxymethyl)glutathione dehydrogenase (EC 1.1.1.284), encoded by KDHFCO_04990.
- NADP + S-(Hydroxymethyl)glutathione → H+ + NADPH + S-Formylglutathione in the cytosol. S-(hydroxymethyl)glutathione:NADP+ oxidoreductase (EC 1.1.1.284), encoded by KDHFCO_04990.
Subsystem: protein S-nitrosylation and denitrosylation

- S-Adenosyl-L-methionine + gamma-Tocopherol → H+ + S-Adenosyl-homocysteine + Vitamin E in the cytosol. S-adenosyl-L-methionine:gamma-tocopherol 5-O-methyltransferase (EC 2.1.1.95), encoded by KDHFCO_11185.
- S-Adenosyl-L-methionine + delta-Tocopherol → H+ + S-Adenosyl-homocysteine + beta-Tocopherol in the cytosol. S-adenosyl-L-methionine:delta-tocopherol 5-O-methyltransferase (EC 2.1.1.95), encoded by KDHFCO_11185.
Subsystem: vitamin E biosynthesis (tocopherols)

- S-Adenosyl-L-methionine + gamma-Tocopherol → H+ + S-Adenosyl-homocysteine + Vitamin E in the cytosol. S-adenosyl-L-methionine:gamma-tocopherol 5-O-methyltransferase (EC 2.1.1.95), encoded by KDHFCO_11185.
- S-Adenosyl-L-methionine + delta-Tocopherol → H+ + S-Adenosyl-homocysteine + beta-Tocopherol in the cytosol. S-adenosyl-L-methionine:delta-tocopherol 5-O-methyltransferase (EC 2.1.1.95), encoded by KDHFCO_11185.
Subsystem: vitamin E biosynthesis (tocotrienols)

- Acetyl-CoA + carboxybiotin → Malonyl-CoA + BIOT in the cytosol. Acetyl-CoA carbon-dioxide ligase (EC 2.1.3.15), encoded by KDHFCO_09220 and KDHFCO_09225.
- Acetyl-CoA + Carboxybiotin-carboxyl-carrier protein → Malonyl-CoA + Holo-[carboxylase] in the cytosol. Acetyl-CoA:carbon-dioxide ligase (ADP-forming) (EC 2.1.3.15), encoded by KDHFCO_09220 and KDHFCO_09225.
Subsystem: candicidin biosynthesis

- Malonyl-CoA + ACP → CoA + Malonyl-acyl-carrierprotein- in the cytosol. Malonyl-CoA:[acyl-carrier-protein] S-malonyltransferase (EC 2.3.1.39), encoded by KDHFCO_09255 or KDHFCO_09475.
Subsystem: mycobactin biosynthesis

- Malonyl-CoA + ACP → CoA + Malonyl-acyl-carrierprotein- in the cytosol. Malonyl-CoA:[acyl-carrier-protein] S-malonyltransferase (EC 2.3.1.39), encoded by KDHFCO_09255 or KDHFCO_09475.
Subsystem: fatty acid biosynthesis (plant mitochondria)

- Malonyl-CoA + ACP → CoA + Malonyl-acyl-carrierprotein- in the cytosol. Malonyl-CoA:[acyl-carrier-protein] S-malonyltransferase (EC 2.3.1.39), encoded by KDHFCO_09255 or KDHFCO_09475.
Subsystem: mupirocin biosynthesis

- Malonyl-CoA + ACP → CoA + Malonyl-acyl-carrierprotein- in the cytosol. Malonyl-CoA:[acyl-carrier-protein] S-malonyltransferase (EC 2.3.1.39), encoded by KDHFCO_09255 or KDHFCO_09475.
Subsystem: bryostatin biosynthesis

- Malonyl-CoA + ACP → CoA + Malonyl-acyl-carrierprotein- in the cytosol. Malonyl-CoA:[acyl-carrier-protein] S-malonyltransferase (EC 2.3.1.39), encoded by KDHFCO_09255 or KDHFCO_09475.
Subsystem: pederin biosynthesis

- Malonyl-CoA + ACP → CoA + Malonyl-acyl-carrierprotein- in the cytosol. Malonyl-CoA:[acyl-carrier-protein] S-malonyltransferase (EC 2.3.1.39), encoded by KDHFCO_09255 or KDHFCO_09475.
Subsystem: PWY-8438

- 2 H+ + 2-Oxoglutarate + L-Glutamine + 2 Reducedferredoxin → 2 L-Glutamate + 2 Oxidizedferredoxin in the cytosol. L-Glutamate:ferredoxin oxidoreductase (transaminating) (EC 1.4.7.1), encoded by KDHFCO_06165.
Subsystem: L-glutamate biosynthesis V

- H+ + NADP + 2 Reducedferredoxin → NADPH + 2 Oxidizedferredoxin in the cytosol. Ferredoxin:NADP+ oxidoreductase (EC 1.18.1.2, 1.6.7.1), encoded by KDHFCO_04090.
Subsystem: photosynthesis light reactions

- H+ + NADP + 2 Reducedferredoxin → NADPH + 2 Oxidizedferredoxin in the cytosol. Ferredoxin:NADP+ oxidoreductase (EC 1.18.1.2, 1.6.7.1), encoded by KDHFCO_04090.
Subsystem: NADPH to cytochrome c oxidase via plastocyanin

- H+ + CO2 + Acetyl-CoA + 2 Reducedferredoxin ⇌ Pyruvate + CoA + 2 Oxidizedferredoxin in the cytosol. pyruvate ferredoxin oxidoreductase (EC 1.2.7.1), encoded by KDHFCO_02325.
Subsystem: PYR-ACCOA-FROX

- CoA + apo-ACP ⇌ H+ + Adenosine 3-5-bisphosphate + ACP in the cytosol. CoA:apo-[acyl-carrier-protein] pantetheinephosphotransferase (EC 2.7.8.7), encoded by KDHFCO_08845.
Subsystem: acyl carrier protein metabolism

- CoA + apo-ACP ⇌ H+ + Adenosine 3-5-bisphosphate + ACP in the cytosol. CoA:apo-[acyl-carrier-protein] pantetheinephosphotransferase (EC 2.7.8.7), encoded by KDHFCO_08845.
Subsystem: acyl carrier protein activation

- CoA + apo-ACP ⇌ H+ + Adenosine 3-5-bisphosphate + ACP in the cytosol. CoA:apo-[acyl-carrier-protein] pantetheinephosphotransferase (EC 2.7.8.7), encoded by KDHFCO_08845.
Subsystem: petrobactin biosynthesis

- H+ + NADH + Q → NAD + QH2 in the cytosol. NADH:ubiquinone oxidoreductase (EC 7.1.1.2, 1.6.5.3), encoded by KDHFCO_01890 or KDHFCO_09010 or KDHFCO_09015.
Subsystem: NADH to cytochrome bo oxidase electron transfer II

- H+ + NADH + Q → NAD + QH2 in the cytosol. NADH:ubiquinone oxidoreductase (EC 7.1.1.2, 1.6.5.3), encoded by KDHFCO_01890 or KDHFCO_09010 or KDHFCO_09015.
Subsystem: nitrate reduction VIIIb (dissimilatory)

- H+ + NADH + Q → NAD + QH2 in the cytosol. NADH:ubiquinone oxidoreductase (EC 7.1.1.2, 1.6.5.3), encoded by KDHFCO_01890 or KDHFCO_09010 or KDHFCO_09015.
Subsystem: aerobic respiration II (cytochrome c) (yeast)

- H+ + NADH + Q → NAD + QH2 in the cytosol. NADH:ubiquinone oxidoreductase (EC 7.1.1.2, 1.6.5.3), encoded by KDHFCO_01890 or KDHFCO_09010 or KDHFCO_09015.
Subsystem: menaquinol-4 biosynthesis II

- H2O + Cyclomaltodextrin ⇌ Maltodextrin in the cytosol. Cyclomaltodextrin dextrin-hydrolase (decyclizing) (EC 3.2.1.54, 3.2.1.12, 3.2.1.13), encoded by KDHFCO_03910 or KDHFCO_09670.
Subsystem: starch degradation IV

- ATP + L-Serine + tRNA(Ser) ⇌ PPi + 2 H+ + AMP + L-Seryl-tRNA(Ser) in the cytosol. L-Serine:tRNA(Ser) ligase (AMP-forming) (EC 6.1.1.11), encoded by KDHFCO_03825.
Subsystem: L-selenocysteine biosynthesis I (bacteria)

- ATP + L-Serine + tRNA(Ser) ⇌ PPi + 2 H+ + AMP + L-Seryl-tRNA(Ser) in the cytosol. L-Serine:tRNA(Ser) ligase (AMP-forming) (EC 6.1.1.11), encoded by KDHFCO_03825.
Subsystem: L-selenocysteine biosynthesis II (archaea and eukaryotes)

- Base Q + tRNA guanine ⇌ H+ + Guanine + tRNA queuine in the cytosol. tRNA-guanine:queuine tRNA-ribosyltransferase (EC 2.4.2.29), encoded by KDHFCO_00875.
Subsystem: queuosine biosynthesis

- Base Q + tRNA guanine ⇌ H+ + Guanine + tRNA queuine in the cytosol. tRNA-guanine:queuine tRNA-ribosyltransferase (EC 2.4.2.29), encoded by KDHFCO_00875.
Subsystem: queuosine biosynthesis III (queuosine salvage)

- H2O + N-Substituted aminoacyl-tRNA ⇌ H+ + tRNA + N-Substituted amino acid in the cytosol. Aminoacyl-tRNA aminoacylhydrolase (EC 3.1.1.29), encoded by KDHFCO_00055.
Subsystem: L-cysteine biosynthesis II (tRNA-dependent)

- UDP-galactose + MGDG ⇌ UDP + DGDG in the cytosol. rxn06700 (EC 2.4.1.241), encoded by KDHFCO_12565.
Subsystem: galactolipid biosynthesis I

- UDP-galactose + MGDG ⇌ UDP + DGDG in the cytosol. rxn06700 (EC 2.4.1.241), encoded by KDHFCO_12565.
Subsystem: galactolipid biosynthesis II

- UDP-galactose + MGDG ⇌ UDP + DGDG in the cytosol. rxn06700 (EC 2.4.1.241), encoded by KDHFCO_12565.
Subsystem: gala-series glycosphingolipids biosynthesis

- UDP-glucose + 1,2-Diacyl-3-O-(alpha-D-glucopyranosyl)-sn-glycerol ⇌ UDP + Glcalpha1->2Glcalpha1->3acyl2Gro in the cytosol. UDP-glucose:1,2-diacyl-3-O-(alpha-D-glucopyranosyl)-sn-glycerol (1->2) glucosyltransferase (EC 2.4.1.208), encoded by KDHFCO_12560.
Subsystem: alpha-diglucosyldiacylglycerol biosynthesis

- ATP + L-Glutamate + tRNA-Glu → PPi + H+ + AMP + L-Glutamyl-tRNA-Glu in the cytosol. L-Glutamate:tRNA(Glu) ligase (AMP-forming) (EC 6.1.1.17), encoded by KDHFCO_12100.
Subsystem: tetrapyrrole biosynthesis I (from glutamate)

- H+ + Undecaprenylphosphate + UDP-L-Ara4FN ⇌ UDP + Undecaprenyl phosphate alpha-L-Ara4FN in the cytosol. UDP-4-deoxy-4-formamido-L-arabinose:undecaprenyl-phosphate 4-deoxy-4-formamido-L-arabinosyltransferase (EC 2.4.2.53, 2.7.8.30), encoded by KDHFCO_00715.
Subsystem: polymyxin resistance

- NAD + L-Galactose ⇌ H+ + NADH + L-Galactono-1,4-lactone in the cytosol. L-galactose:NAD+ 1-oxidoreductase (EC 1.1.1.316), encoded by KDHFCO_00780.
Subsystem: L-ascorbate biosynthesis I (L-galactose pathway)

- ATP + Lipoate → PPi + Lipoyl-AMP in the cytosol. ATP:lipoate adenylyltransferase (EC 6.3.1.20, 2.7.7.63), encoded by KDHFCO_00405.
- Lipoyl-AMP + Apoprotein → 2 H+ + AMP + Protein N6-(lipoyl)lysine in the cytosol. rxn07585 (EC 6.3.1.20, 2.7.7.63), encoded by KDHFCO_00405.
Subsystem: lipoate biosynthesis and incorporation II

- ATP + Lipoate → PPi + Lipoyl-AMP in the cytosol. ATP:lipoate adenylyltransferase (EC 6.3.1.20, 2.7.7.63), encoded by KDHFCO_00405.
- Lipoyl-AMP + Apoprotein → 2 H+ + AMP + Protein N6-(lipoyl)lysine in the cytosol. rxn07585 (EC 6.3.1.20, 2.7.7.63), encoded by KDHFCO_00405.
Subsystem: lipoate salvage I

- ATP + Lipoate → PPi + Lipoyl-AMP in the cytosol. ATP:lipoate adenylyltransferase (EC 6.3.1.20, 2.7.7.63), encoded by KDHFCO_00405.
- Lipoyl-AMP + Apoprotein → 2 H+ + AMP + Protein N6-(lipoyl)lysine in the cytosol. rxn07585 (EC 6.3.1.20, 2.7.7.63), encoded by KDHFCO_00405.
Subsystem: lipoate salvage II

- H+ + NADH + 2-Formylglutarate ⇌ NAD + (S)-2-(Hydroxymethyl)glutarate in the cytosol. (S)-2-hydroxymethylglutarate:NAD+ oxidoreductase (EC 1.1.1.291), encoded by KDHFCO_12975.
Subsystem: nicotinate degradation III

- UDP-N-acetylglucosamine + Undecaprenylphosphate ⇌ UMP + Undecaprenyl diphospho N-acetyl-glucosamine in the cytosol. UDP-N-acetyl-D-glucosamine:undecaprenyl-phosphate N-acetyl-D-glucosamine phosphotransferase (EC 2.7.8.33), encoded by KDHFCO_10255.
Subsystem: enterobacterial common antigen biosynthesis

- UDP-N-acetylglucosamine + Undecaprenylphosphate ⇌ UMP + Undecaprenyl diphospho N-acetyl-glucosamine in the cytosol. UDP-N-acetyl-D-glucosamine:undecaprenyl-phosphate N-acetyl-D-glucosamine phosphotransferase (EC 2.7.8.33), encoded by KDHFCO_10255.
Subsystem: H. pylori 26695 O-antigen biosynthesis

- UDP-N-acetylglucosamine + Undecaprenylphosphate ⇌ UMP + Undecaprenyl diphospho N-acetyl-glucosamine in the cytosol. UDP-N-acetyl-D-glucosamine:undecaprenyl-phosphate N-acetyl-D-glucosamine phosphotransferase (EC 2.7.8.33), encoded by KDHFCO_10255.
Subsystem: Escherichia coli serotype O:86 O antigen biosynthesis

- UDP-N-acetylglucosamine + Undecaprenylphosphate ⇌ UMP + Undecaprenyl diphospho N-acetyl-glucosamine in the cytosol. UDP-N-acetyl-D-glucosamine:undecaprenyl-phosphate N-acetyl-D-glucosamine phosphotransferase (EC 2.7.8.33), encoded by KDHFCO_10255.
Subsystem: Escherichia coli serotype O:104 O antigen biosynthesis

- UDP-N-acetylglucosamine + Undecaprenylphosphate ⇌ UMP + Undecaprenyl diphospho N-acetyl-glucosamine in the cytosol. UDP-N-acetyl-D-glucosamine:undecaprenyl-phosphate N-acetyl-D-glucosamine phosphotransferase (EC 2.7.8.33), encoded by KDHFCO_10255.
Subsystem: Escherichia coli serotype O:9a O antigen biosynthesis

- UDP-N-acetylglucosamine + Undecaprenylphosphate ⇌ UMP + Undecaprenyl diphospho N-acetyl-glucosamine in the cytosol. UDP-N-acetyl-D-glucosamine:undecaprenyl-phosphate N-acetyl-D-glucosamine phosphotransferase (EC 2.7.8.33), encoded by KDHFCO_10255.
Subsystem: Escherichia coli serotype O:77/Salmonella enterica serotype O:6,14 O antigen biosynthesis

- UDP-N-acetylglucosamine + Undecaprenylphosphate ⇌ UMP + Undecaprenyl diphospho N-acetyl-glucosamine in the cytosol. UDP-N-acetyl-D-glucosamine:undecaprenyl-phosphate N-acetyl-D-glucosamine phosphotransferase (EC 2.7.8.33), encoded by KDHFCO_10255.
Subsystem: Salmonella enterica serotype O:18 O antigen biosynthesis

- UDP-N-acetylglucosamine + Undecaprenylphosphate ⇌ UMP + Undecaprenyl diphospho N-acetyl-glucosamine in the cytosol. UDP-N-acetyl-D-glucosamine:undecaprenyl-phosphate N-acetyl-D-glucosamine phosphotransferase (EC 2.7.8.33), encoded by KDHFCO_10255.
Subsystem: Salmonella enterica serotype O:6,7 O antigen biosynthesis

- UDP-N-acetylglucosamine + Undecaprenylphosphate ⇌ UMP + Undecaprenyl diphospho N-acetyl-glucosamine in the cytosol. UDP-N-acetyl-D-glucosamine:undecaprenyl-phosphate N-acetyl-D-glucosamine phosphotransferase (EC 2.7.8.33), encoded by KDHFCO_10255.
Subsystem: Escherichia coli serotype O:15 O antigen biosynthesis

- UDP-N-acetylglucosamine + Undecaprenylphosphate ⇌ UMP + Undecaprenyl diphospho N-acetyl-glucosamine in the cytosol. UDP-N-acetyl-D-glucosamine:undecaprenyl-phosphate N-acetyl-D-glucosamine phosphotransferase (EC 2.7.8.33), encoded by KDHFCO_10255.
Subsystem: Escherichia coli serotype O:7 O antigen biosynthesis

- UDP-N-acetylglucosamine + Undecaprenylphosphate ⇌ UMP + Undecaprenyl diphospho N-acetyl-glucosamine in the cytosol. UDP-N-acetyl-D-glucosamine:undecaprenyl-phosphate N-acetyl-D-glucosamine phosphotransferase (EC 2.7.8.33), encoded by KDHFCO_10255.
Subsystem: Escherichia coli serotype O:8 O antigen biosynthesis

- UDP-N-acetylglucosamine + Undecaprenylphosphate ⇌ UMP + Undecaprenyl diphospho N-acetyl-glucosamine in the cytosol. UDP-N-acetyl-D-glucosamine:undecaprenyl-phosphate N-acetyl-D-glucosamine phosphotransferase (EC 2.7.8.33), encoded by KDHFCO_10255.
Subsystem: Escherichia coli serotype O:55/Salmonella enterica serotype O:50 O antigen biosynthesis

- UDP-N-acetylglucosamine + Undecaprenylphosphate ⇌ UMP + Undecaprenyl diphospho N-acetyl-glucosamine in the cytosol. UDP-N-acetyl-D-glucosamine:undecaprenyl-phosphate N-acetyl-D-glucosamine phosphotransferase (EC 2.7.8.33), encoded by KDHFCO_10255.
Subsystem: Escherichia coli serotype O:56 O antigen biosynthesis

- UDP-N-acetylglucosamine + Undecaprenylphosphate ⇌ UMP + Undecaprenyl diphospho N-acetyl-glucosamine in the cytosol. UDP-N-acetyl-D-glucosamine:undecaprenyl-phosphate N-acetyl-D-glucosamine phosphotransferase (EC 2.7.8.33), encoded by KDHFCO_10255.
Subsystem: Escherichia coli serotype O:107 O antigen biosynthesis

- UDP-N-acetylglucosamine + Undecaprenylphosphate ⇌ UMP + Undecaprenyl diphospho N-acetyl-glucosamine in the cytosol. UDP-N-acetyl-D-glucosamine:undecaprenyl-phosphate N-acetyl-D-glucosamine phosphotransferase (EC 2.7.8.33), encoded by KDHFCO_10255.
Subsystem: Escherichia coli serotype O:117 O antigen biosynthesis

- UDP-N-acetylglucosamine + Undecaprenylphosphate ⇌ UMP + Undecaprenyl diphospho N-acetyl-glucosamine in the cytosol. UDP-N-acetyl-D-glucosamine:undecaprenyl-phosphate N-acetyl-D-glucosamine phosphotransferase (EC 2.7.8.33), encoded by KDHFCO_10255.
Subsystem: Escherichia coli serotype O:111/Salmonella enterica serotype O:35 O antigen biosynthesis

- UDP-N-acetylglucosamine + Undecaprenylphosphate ⇌ UMP + Undecaprenyl diphospho N-acetyl-glucosamine in the cytosol. UDP-N-acetyl-D-glucosamine:undecaprenyl-phosphate N-acetyl-D-glucosamine phosphotransferase (EC 2.7.8.33), encoded by KDHFCO_10255.
Subsystem: Escherichia coli serotype O:128 O antigen biosynthesis

- UDP-N-acetylglucosamine + Undecaprenylphosphate ⇌ UMP + Undecaprenyl diphospho N-acetyl-glucosamine in the cytosol. UDP-N-acetyl-D-glucosamine:undecaprenyl-phosphate N-acetyl-D-glucosamine phosphotransferase (EC 2.7.8.33), encoded by KDHFCO_10255.
Subsystem: Escherichia coli serotype O:157/Salmonella enterica serotype O:30 O antigen biosynthesis

- UDP-N-acetylglucosamine + Undecaprenylphosphate ⇌ UMP + Undecaprenyl diphospho N-acetyl-glucosamine in the cytosol. UDP-N-acetyl-D-glucosamine:undecaprenyl-phosphate N-acetyl-D-glucosamine phosphotransferase (EC 2.7.8.33), encoded by KDHFCO_10255.
Subsystem: Escherichia coli serotype O:152 O antigen biosynthesis

- UDP-N-acetylglucosamine + Undecaprenylphosphate ⇌ UMP + Undecaprenyl diphospho N-acetyl-glucosamine in the cytosol. UDP-N-acetyl-D-glucosamine:undecaprenyl-phosphate N-acetyl-D-glucosamine phosphotransferase (EC 2.7.8.33), encoded by KDHFCO_10255.
Subsystem: Salmonella enterica serotype O:13 O antigen biosynthesis

- UDP-N-acetylglucosamine + Undecaprenylphosphate ⇌ UMP + Undecaprenyl diphospho N-acetyl-glucosamine in the cytosol. UDP-N-acetyl-D-glucosamine:undecaprenyl-phosphate N-acetyl-D-glucosamine phosphotransferase (EC 2.7.8.33), encoded by KDHFCO_10255.
Subsystem: Escherichia coli serotype O:127 O antigen biosynthesis

- UDP-N-acetylglucosamine + Undecaprenylphosphate ⇌ UMP + Undecaprenyl diphospho N-acetyl-glucosamine in the cytosol. UDP-N-acetyl-D-glucosamine:undecaprenyl-phosphate N-acetyl-D-glucosamine phosphotransferase (EC 2.7.8.33), encoded by KDHFCO_10255.
Subsystem: Shigella boydii serotype 6 O antigen biosynthesis

- UDP-N-acetylglucosamine + Undecaprenylphosphate ⇌ UMP + Undecaprenyl diphospho N-acetyl-glucosamine in the cytosol. UDP-N-acetyl-D-glucosamine:undecaprenyl-phosphate N-acetyl-D-glucosamine phosphotransferase (EC 2.7.8.33), encoded by KDHFCO_10255.
Subsystem: Escherichia coli serotype O:169 O antigen biosynthesis

- UDP-N-acetylglucosamine + Undecaprenylphosphate ⇌ UMP + Undecaprenyl diphospho N-acetyl-glucosamine in the cytosol. UDP-N-acetyl-D-glucosamine:undecaprenyl-phosphate N-acetyl-D-glucosamine phosphotransferase (EC 2.7.8.33), encoded by KDHFCO_10255.
Subsystem: Escherichia coli serotype O:183/Shigella boydii serotype O:10 O antigen biosynthesis

- UDP-N-acetylglucosamine + Undecaprenylphosphate ⇌ UMP + Undecaprenyl diphospho N-acetyl-glucosamine in the cytosol. UDP-N-acetyl-D-glucosamine:undecaprenyl-phosphate N-acetyl-D-glucosamine phosphotransferase (EC 2.7.8.33), encoded by KDHFCO_10255.
Subsystem: Escherichia coli serotype O:21/Salmonella enterica serotype O:38 O antigen biosynthesis

- UDP-N-acetylglucosamine + Undecaprenylphosphate ⇌ UMP + Undecaprenyl diphospho N-acetyl-glucosamine in the cytosol. UDP-N-acetyl-D-glucosamine:undecaprenyl-phosphate N-acetyl-D-glucosamine phosphotransferase (EC 2.7.8.33), encoded by KDHFCO_10255.
Subsystem: Salmonella enterica serotype O:39 O antigen biosynthesis

- UDP-N-acetylglucosamine + Undecaprenylphosphate ⇌ UMP + Undecaprenyl diphospho N-acetyl-glucosamine in the cytosol. UDP-N-acetyl-D-glucosamine:undecaprenyl-phosphate N-acetyl-D-glucosamine phosphotransferase (EC 2.7.8.33), encoded by KDHFCO_10255.
Subsystem: Escherichia coli serotype O:71/Salmonella enterica serotype O:28ac O antigen biosynthesis

- UDP-N-acetylglucosamine + Undecaprenylphosphate ⇌ UMP + Undecaprenyl diphospho N-acetyl-glucosamine in the cytosol. UDP-N-acetyl-D-glucosamine:undecaprenyl-phosphate N-acetyl-D-glucosamine phosphotransferase (EC 2.7.8.33), encoded by KDHFCO_10255.
Subsystem: Escherichia coli serotype O:51/Salmonella enterica serotype O:57 O antigen biosynthesis

- UDP-N-acetylglucosamine + Undecaprenylphosphate ⇌ UMP + Undecaprenyl diphospho N-acetyl-glucosamine in the cytosol. UDP-N-acetyl-D-glucosamine:undecaprenyl-phosphate N-acetyl-D-glucosamine phosphotransferase (EC 2.7.8.33), encoded by KDHFCO_10255.
Subsystem: Escherichia coli serotype O:177 O antigen biosynthesis

- UDP-N-acetylglucosamine + Undecaprenylphosphate ⇌ UMP + Undecaprenyl diphospho N-acetyl-glucosamine in the cytosol. UDP-N-acetyl-D-glucosamine:undecaprenyl-phosphate N-acetyl-D-glucosamine phosphotransferase (EC 2.7.8.33), encoded by KDHFCO_10255.
Subsystem: Escherichia coli serotype O:9 O antigen biosynthesis

- UDP-N-acetylglucosamine + Undecaprenylphosphate ⇌ UMP + Undecaprenyl diphospho N-acetyl-glucosamine in the cytosol. UDP-N-acetyl-D-glucosamine:undecaprenyl-phosphate N-acetyl-D-glucosamine phosphotransferase (EC 2.7.8.33), encoded by KDHFCO_10255.
Subsystem: Escherichia coli serotype O:2 O antigen biosynthesis

- UDP-N-acetylglucosamine + Undecaprenylphosphate ⇌ UMP + Undecaprenyl diphospho N-acetyl-glucosamine in the cytosol. UDP-N-acetyl-D-glucosamine:undecaprenyl-phosphate N-acetyl-D-glucosamine phosphotransferase (EC 2.7.8.33), encoded by KDHFCO_10255.
Subsystem: Escherichia coli serotype O:50 O antigen biosynthesis

- UDP-N-acetylglucosamine + Undecaprenylphosphate ⇌ UMP + Undecaprenyl diphospho N-acetyl-glucosamine in the cytosol. UDP-N-acetyl-D-glucosamine:undecaprenyl-phosphate N-acetyl-D-glucosamine phosphotransferase (EC 2.7.8.33), encoded by KDHFCO_10255.
Subsystem: Escherichia coli serotype O:149/Shigella boydii serotype O1 O antigen biosynthesis

- UDP-N-acetylglucosamine + Undecaprenylphosphate ⇌ UMP + Undecaprenyl diphospho N-acetyl-glucosamine in the cytosol. UDP-N-acetyl-D-glucosamine:undecaprenyl-phosphate N-acetyl-D-glucosamine phosphotransferase (EC 2.7.8.33), encoded by KDHFCO_10255.
Subsystem: Escherichia coli serotype O:52 O antigen biosynthesis

- UDP-N-acetylglucosamine + Undecaprenylphosphate ⇌ UMP + Undecaprenyl diphospho N-acetyl-glucosamine in the cytosol. UDP-N-acetyl-D-glucosamine:undecaprenyl-phosphate N-acetyl-D-glucosamine phosphotransferase (EC 2.7.8.33), encoded by KDHFCO_10255.
Subsystem: Escherichia coli serotype O:49 O antigen biosynthesis

- 2 H+ [cytosol] + 0.5 O2 [cytosol] + Ubiquinol-8 [cytosol] → H2O [cytosol] + 2 H+ [extracellular space] + Ubiquinone-8 [cytosol]. cytochrome oxidase bd (ubiquinol-8: 2 protons) (periplasm) (EC 7.1.1.7, 1.10.3.14), encoded by KDHFCO_09640 and KDHFCO_09645.
- 4 H+ [cytosol] + O2 [cytosol] + 2 Ubiquinol-8 [cytosol] → 2 H2O [cytosol] + 4 H+ [extracellular space] + 2 Ubiquinone-8 [cytosol]. ubiquinol oxidase (EC 7.1.1.7, 1.10.3.14), encoded by KDHFCO_09640 and KDHFCO_09645.
Subsystem: succinate to cytochrome bd oxidase electron transfer

- branching glycogen → Glycogen in the cytosol. 1,4-alpha-glucan branching enzyme (glycogen -> bglycogen) (EC 2.4.1.18), encoded by KDHFCO_00840.
- Amylose ⇌ Glycogen in the cytosol. 1,4-alpha-glucan branching enzyme (EC 2.4.1.18), encoded by KDHFCO_00840.
Subsystem: glycogen biosynthesis II (from UDP-D-Glucose)

- ATP + Glycerate → H+ + ADP + 2-Phospho-D-glycerate in the cytosol. ATP:(R)-glycerate 2-phosphotransferase (EC 2.7.1.31), encoded by KDHFCO_08780.
Subsystem: 2-O-alpha-mannosyl-D-glycerate degradation

- H2O + Pyruvate + Ubiquinone-8 → CO2 + Acetate + Ubiquinol-8 in the cytosol. pyruvic (cytochrome b1) dehydrogenase (EC 1.2.5.1, 1.2.2.2), encoded by KDHFCO_06690 or KDHFCO_12040.
Subsystem: pyruvate to cytochrome bo oxidase electron transfer

- NAD + CoA + ACTN → H+ + NADH + Acetyl-CoA + Acetaldehyde in the cytosol. acetyl-CoA:acetoin O-acetyltransferase (EC 2.3.1.190), encoded by KDHFCO_00395 and KDHFCO_00400.
Subsystem: acetoin degradation

- H+ + L-Malate → CO2 + L-Lactate in the cytosol. malolactic enzyme (EC 4.1.1.101), encoded by KDHFCO_08495.
Subsystem: L-malate degradation I

- H+ + NADH + O2 + phenazine-1-carboxylic acid ⇌ H2O + CO2 + NAD + 1-hydroxyphenazine in the cytosol. 1-hydroxyphenazine synthase (EC 1.14.13.218), encoded by KDHFCO_08510.
Subsystem: 4-toluenecarboxylate degradation

- L-Methionine + 2-Oxo acid ⇌ H+ + 4-methylthio 2-oxobutyrate + L-Amino acid in the cytosol. L-methionine:2-oxo-acid aminotransferase (EC 2.6.1.88), encoded by KDHFCO_00365.
Subsystem: L-homomethionine biosynthesis

- L-Methionine + 2-Oxo acid ⇌ H+ + 4-methylthio 2-oxobutyrate + L-Amino acid in the cytosol. L-methionine:2-oxo-acid aminotransferase (EC 2.6.1.88), encoded by KDHFCO_00365.
Subsystem: dimethylsulfoniopropanoate biosynthesis III (algae and phytoplankton)

- H+ + L-methylmalonyl-CoA → CO2 + Propionyl-CoA in the cytosol. methylmalonyl-CoA carboxy-lyase (EC 4.1.1.9), encoded by KDHFCO_09245.
Subsystem: conversion of succinate to propanoate

- H+ + NADPH + Succinyl-CoA ⇌ NADP + CoA + 4-Oxobutanoate in the cytosol. succinate-semialdehyde:NADP+ oxidoreductase (CoA-acylating) (EC 1.2.1.76), encoded by KDHFCO_12640.
Subsystem: crotonyl-CoA/ethylmalonyl-CoA/hydroxybutyryl-CoA cycle (engineered)

- H+ + NADPH + Succinyl-CoA ⇌ NADP + CoA + 4-Oxobutanoate in the cytosol. succinate-semialdehyde:NADP+ oxidoreductase (CoA-acylating) (EC 1.2.1.76), encoded by KDHFCO_12640.
Subsystem: succinate fermentation to butanoate

- NADP + Lithocholate ⇌ H+ + NADPH + 3-Oxo-5beta-cholanate in the cytosol. lithocholate dehydrogenase (EC 1.1.1.392), encoded by KDHFCO_09250.
- NADP + Deoxycholate ⇌ H+ + NADPH + (5beta,12alpha)-12-hydroxy-3-oxocholan-24-oate in the cytosol. 3alpha-hydroxycholanate dehydrogenase (NADP+) utilizing DCA (EC 1.1.1.392), encoded by KDHFCO_09250.
Subsystem: iso-bile acids biosynthesis II

- L-Cysteine + a [ThiI sulfur-carrier protein]-L-cysteine → L-Alanine + a ThiI persulfide in the cytosol. RXN-9787 (EC 2.8.1.7), encoded by KDHFCO_02625 or KDHFCO_10230 or KDHFCO_10595.
- 2 Reducedferredoxin + a ThiI persulfide + Adenylated-ThiS-Proteins → AMP + 2 Oxidizedferredoxin + a [ThiI sulfur-carrier protein]-L-cysteine + C-terminal Gly-NH-CH(2)-C(O)SH residue in the cytosol. RXN-9788 (EC 2.8.1.7), encoded by KDHFCO_02625 or KDHFCO_10230 or KDHFCO_10595.
Subsystem: L-alanine biosynthesis III

- L-Cysteine + a [ThiI sulfur-carrier protein]-L-cysteine → L-Alanine + a ThiI persulfide in the cytosol. RXN-9787 (EC 2.8.1.7), encoded by KDHFCO_02625 or KDHFCO_10230 or KDHFCO_10595.
- 2 Reducedferredoxin + a ThiI persulfide + Adenylated-ThiS-Proteins → AMP + 2 Oxidizedferredoxin + a [ThiI sulfur-carrier protein]-L-cysteine + C-terminal Gly-NH-CH(2)-C(O)SH residue in the cytosol. RXN-9788 (EC 2.8.1.7), encoded by KDHFCO_02625 or KDHFCO_10230 or KDHFCO_10595.
Subsystem: molybdopterin biosynthesis

- L-Cysteine + a [ThiI sulfur-carrier protein]-L-cysteine → L-Alanine + a ThiI persulfide in the cytosol. RXN-9787 (EC 2.8.1.7), encoded by KDHFCO_02625 or KDHFCO_10230 or KDHFCO_10595.
- 2 Reducedferredoxin + a ThiI persulfide + Adenylated-ThiS-Proteins → AMP + 2 Oxidizedferredoxin + a [ThiI sulfur-carrier protein]-L-cysteine + C-terminal Gly-NH-CH(2)-C(O)SH residue in the cytosol. RXN-9788 (EC 2.8.1.7), encoded by KDHFCO_02625 or KDHFCO_10230 or KDHFCO_10595.
Subsystem: [2Fe-2S] iron-sulfur cluster biosynthesis

- L-Cysteine + a [ThiI sulfur-carrier protein]-L-cysteine → L-Alanine + a ThiI persulfide in the cytosol. RXN-9787 (EC 2.8.1.7), encoded by KDHFCO_02625 or KDHFCO_10230 or KDHFCO_10595.
- 2 Reducedferredoxin + a ThiI persulfide + Adenylated-ThiS-Proteins → AMP + 2 Oxidizedferredoxin + a [ThiI sulfur-carrier protein]-L-cysteine + C-terminal Gly-NH-CH(2)-C(O)SH residue in the cytosol. RXN-9788 (EC 2.8.1.7), encoded by KDHFCO_02625 or KDHFCO_10230 or KDHFCO_10595.
Subsystem: tRNA-uridine 2-thiolation and selenation (bacteria)

- L-Cysteine + a [ThiI sulfur-carrier protein]-L-cysteine → L-Alanine + a ThiI persulfide in the cytosol. RXN-9787 (EC 2.8.1.7), encoded by KDHFCO_02625 or KDHFCO_10230 or KDHFCO_10595.
- 2 Reducedferredoxin + a ThiI persulfide + Adenylated-ThiS-Proteins → AMP + 2 Oxidizedferredoxin + a [ThiI sulfur-carrier protein]-L-cysteine + C-terminal Gly-NH-CH(2)-C(O)SH residue in the cytosol. RXN-9788 (EC 2.8.1.7), encoded by KDHFCO_02625 or KDHFCO_10230 or KDHFCO_10595.
Subsystem: bis(guanylyl molybdopterin) cofactor sulfurylation

- L-Cysteine + a [ThiI sulfur-carrier protein]-L-cysteine → L-Alanine + a ThiI persulfide in the cytosol. RXN-9787 (EC 2.8.1.7), encoded by KDHFCO_02625 or KDHFCO_10230 or KDHFCO_10595.
- 2 Reducedferredoxin + a ThiI persulfide + Adenylated-ThiS-Proteins → AMP + 2 Oxidizedferredoxin + a [ThiI sulfur-carrier protein]-L-cysteine + C-terminal Gly-NH-CH(2)-C(O)SH residue in the cytosol. RXN-9788 (EC 2.8.1.7), encoded by KDHFCO_02625 or KDHFCO_10230 or KDHFCO_10595.
Subsystem: cytidylyl molybdenum cofactor sulfurylation

- H2O [cytosol] + ATP [cytosol] + (2,1-beta-D-fructan) [extracellular space] → Phosphate [cytosol] + H+ [cytosol] + ADP [cytosol] + (2,1-beta-D-fructan) [cytosol]. TRANS-RXNAVI-26732.ce.brachyexp.NYSTOSE_NYSTOSE, encoded by KDHFCO_01930 or KDHFCO_03710 or KDHFCO_10485 or KDHFCO_10490.
Subsystem: INULIN-DEGRADATION

- 6-deoxy-1-O-phosphonato-6-sulfonato-D-fructofuranose → Glycerone-phosphate + 2-Hydroxy-3-oxopropane-1-sulfonate in the cytosol. sulfofructosephosphate aldolase (EC 4.1.2.57), encoded by KDHFCO_11230.
Subsystem: sulfoquinovose degradation I

- 6-deoxy-1-O-phosphonato-6-sulfonato-D-fructofuranose → Glycerone-phosphate + 2-Hydroxy-3-oxopropane-1-sulfonate in the cytosol. sulfofructosephosphate aldolase (EC 4.1.2.57), encoded by KDHFCO_11230.
Subsystem: sulfoquinovose degradation VI

- Fe2+ + Coproporphyrin III → 2 H+ + Fe-coproporphyrin III in the cytosol. coproporphyrin ferrochelatase (EC 4.99.1.9), encoded by KDHFCO_04890.
Subsystem: heme b biosynthesis IV (Gram-positive bacteria)

- 9 H2O + Xylan-b-1-4-e0 → 10 Xylose in the extracellular space. Extracellular xylooligosaccharide degradation (EC 3.2.1.37), encoded by KDHFCO_06905.
Subsystem: (1,4)-beta-D-xylan degradation